One subsystem of Model Exported from COBRA Toolbox (emilpaulitz/PCM), a genome-scale metabolic model of an organism or community that the file does not name: 4 reactions and 4 genes.

1. Gln synthetase, EC 6.3.1.2
   Adenosine 5-triphosphate + Glutamate + Ammonia + 1.55063 prot_G01384 → Adenosine 5-diphosphate + Orthophosphate + Glutamine + H+, proton  (chloroplast)
   Genes: ATSah_0_5G35610

2. L-glutamate:ferredoxin oxidoreductase (transaminating), EC 1.4.7.1
   alpha-Ketoglutarate, 2-Oxoglutarate + Glutamine + 2 H+, proton + 2 Reduced ferredoxin + 0.30047 prot_G00650 → 2 Glutamate + 2 Oxidized ferredoxin  (chloroplast)
   Genes: ATSah_0_2G41360

3. L-glutamate:ferredoxin oxidoreductase (transaminating), EC 1.4.7.1
   alpha-Ketoglutarate, 2-Oxoglutarate + Glutamine + 2 H+, proton + 2 Reduced ferredoxin + 0.298901 prot_G01406 → 2 Glutamate + 2 Oxidized ferredoxin  (chloroplast)
   Genes: ATSah_0_5G13010

4. L-glutamate:ferredoxin oxidoreductase (transaminating), EC 1.4.7.1
   alpha-Ketoglutarate, 2-Oxoglutarate + Glutamine + 2 H+, proton + 2 Reduced ferredoxin + 0.40959 prot_G01218 → 2 Glutamate + 2 Oxidized ferredoxin  (chloroplast)
   Genes: ATSah_0_5G51810

Subsystem: MetaCyc:ammonia assimilation cycle II